A KEGG organism pathway
Organism: Fusobacterium animalis 4_8 (Prokaryotes > Bacteria > Fusobacteriota > Fusobacterium)
Projected from a reference pathway through KEGG orthologs, so not all of it need apply to this organism.
Only part of this genome's gene assignments is listed here.

## Reactions
* 3-Oxohexanoyl-CoA <=> Butanoyl-CoA + Acetyl-CoA. Acetyl-CoA + Butanoyl-CoA <=> CoA + 3-Oxohexanoyl-CoA (R01177, EC 2.3.1.9). Catalysed by acetyl-CoA C-acetyltransferase: HMPREF0409_02366.
* Acetoacetyl-CoA <=> Acetyl-CoA. 2 Acetyl-CoA <=> CoA + Acetoacetyl-CoA (R00238, EC 2.3.1.9). Catalysed by acetyl-CoA C-acetyltransferase: HMPREF0409_02366.
* Aldehyde <=> Fatty acid. Aldehyde + NAD+ + H2O <=> Fatty acid + NADH + H+ (R00631, EC 1.2.1.3). Catalysed by aldehyde dehydrogenase (NAD+): HMPREF0409_00162.

Name of this pathway: Fatty acid degradation - Fusobacterium animalis 4_8
KEGG pathway fus00071
Class: Metabolism > Lipid metabolism
